L-phenylalanine degradation II (anaerobic) in an organism or community that the file does not name
Subsystem of Leptolyngbya_sp.O-77 (paromita98/RECONSTRUCTION-OF-GENOME-SCALE-METABOLIC-MODEL), a genome-scale metabolic model of an organism or community that the file does not name. It holds 4 reactions and 7 genes.

1. L-Tryptophan:2-oxoglutarate aminotransferase (rxn00483_c0), EC 2.6.1.1, 2.6.1.57, 2.6.1.27
   2-Oxoglutarate + L-Tryptophan ⇌ L-Glutamate + Indolepyruvate  (cytosol)
   Genes: NZ_AP017367_1_1030362_1029211
   KEGG R00684; MetaNetX MNXR104947

2. L-Phenylalanine:2-oxoglutarate aminotransferase (rxn00493_c0), EC 2.6.1.1, 2.6.1.57, 2.6.1.27
   2-Oxoglutarate + L-Phenylalanine ⇌ L-Glutamate + Phenylpyruvate  (cytosol)
   Genes: NZ_AP017367_1_1030362_1029211 or NZ_AP017367_1_4654066_4652891 or NZ_AP017367_1_504158_505339
   MetaNetX MNXR102631

3. 5-Hydroxy-L-tryptophan:2-oxoglutarate aminotransferase (rxn01947_c0), EC 2.6.1.1, 2.6.1.57, 2.6.1.27
   2-Oxoglutarate + 5-Hydroxy-L-tryptophan ⇌ L-Glutamate + 5-Hydroxyindolepyruvate  (cytosol)
   Genes: NZ_AP017367_1_1030362_1029211
   MetaNetX MNXR107675

4. Phenylacetaldehyde:NAD+ oxidoreductase (rxn01840_c0), EC 1.2.1.5
   H2O + NAD + alpha-Tolualdehyde ⇌ H+ + NADH + PACT  (cytosol)
   Genes: NZ_AP017367_1_1610147_1608759 or NZ_AP017367_1_3377051_3378466 or NZ_AP017367_1_3406301_3404772 or NZ_AP017367_1_834829_833447
   KEGG R02536; MetaNetX MNXR95743

Genes: NZ_AP017367_1_1030362_1029211, NZ_AP017367_1_4654066_4652891, NZ_AP017367_1_504158_505339, NZ_AP017367_1_1610147_1608759, NZ_AP017367_1_3377051_3378466, NZ_AP017367_1_3406301_3404772, NZ_AP017367_1_834829_833447